Streptomycin biosynthesis in Bradyrhizobium sp. (strain ORS278)
Subsystem of Path2Models BMID000000141007, a genome-scale metabolic model of Bradyrhizobium sp. (strain ORS278). It holds 9 reactions and 16 genes.
The model assigns no subsystems; reactions are grouped by the KEGG pathway of their KEGG reaction, so a group may be only a fragment of its pathway. Arrows are two-way because the pipeline did not curate directions.

1. ATP:D-glucose 6-phosphotransferase, EC 2.7.1.1, 2.7.1.2
   H(+) + beta-D-glucose 6-phosphate(2-) + ADP <=> ATP + D-glucopyranose  (intracellular)
   Genes: BRADO1576

2. 1D-myo-inositol-3-phosphate lyase (isomerizing), EC 5.5.1.4
   beta-D-glucose 6-phosphate(2-) <=> 1D-myo-inositol 3-phosphate(2-)  (intracellular)
   Genes: BRADO2076

3. 1D-myo-Inositol 3-phosphate phosphohydrolase, EC 3.1.3.25
   H2O + 1D-myo-inositol 3-phosphate(2-) <=> myo-inositol + phosphate  (intracellular)
   Genes: BRADO1117 or BRADO6099 or BRADO6215

4. myo-Inositol:NAD+ 2-oxidoreductase, EC 1.1.1.18
   H(+) + NADH(2-) + 2,4,6/3,5-pentahydroxycyclohexanone <=> myo-inositol + NAD(+)  (intracellular)
   Genes: BRADO2244

5. dTDP-6-deoxy-L-talose:NADP+ 4-oxidoreductase, EC 1.1.1.133, 1.1.1.134
   H(+) + dTDP-4-dehydro-6-deoxy-L-mannose(2-) + NADPH <=> NADP(+) + dTDP-6-deoxy-beta-L-mannose  (intracellular)
   Genes: BRADO7026

6. dTDP-4-dehydro-6-deoxy-D-glucose 3,5-epimerase, EC 5.1.3.13
   dTDP-4-dehydro-6-deoxy-L-mannose(2-) <=> dTDP-4-dehydro-6-deoxy-alpha-D-glucose  (intracellular)
   Genes: BRADO4830 or BRADO7027

7. dTDPglucose 4,6-hydro-lyase, EC 4.2.1.46
   H2O + dTDP-4-dehydro-6-deoxy-alpha-D-glucose <=> dTDP-alpha-D-glucose  (intracellular)
   Genes: BRADO2062 or BRADO5168 or BRADO7029

8. dTTP:alpha-D-glucose-1-phosphate thymidylyltransferase, EC 2.7.7.24, 2.7.7.33
   H(+) + diphosphate(3-) + dTDP-alpha-D-glucose <=> H(+) + dTTP(3-) + alpha-D-glucose 1-phosphate(2-)  (intracellular)
   Genes: BRADO2073 or BRADO7028

9. alpha-D-Glucose 1-phosphate 1,6-phosphomutase, EC 5.4.2.2, 5.4.2.5
   beta-D-glucose 6-phosphate(2-) <=> alpha-D-glucose 1-phosphate(2-)  (intracellular)
   Genes: BRADO0757 or BRADO1937